AGORA 1.03 Odoribacter splanchnicus 1651/6, DSM 20712: Purine synthesis
Organism: Odoribacter splanchnicus 1651/6, DSM 20712
11 reactions and 10 genes.

- N6-(1,2-Dicarboxyethyl)-AMP <-> AMP + Fumarate in the cytosol. adenylsuccinate lyase (EC 4.3.2.2), encoded by 709991.5.peg.951.
- (S)-2-[5-Amino-1-(5-phospho-D-ribosyl)imidazole-4-carboxamido]succinate <-> 5-Amino-1-(5-Phospho-D-ribosyl)imidazole-4-carboxamide + Fumarate in the cytosol. adenylosuccinate lyase (EC 4.3.2.2), encoded by 709991.5.peg.951.
- 10-Formyltetrahydrofolate + 5-Amino-1-(5-Phospho-D-ribosyl)imidazole-4-carboxamide <-> 5-Formamido-1-(5-phospho-D-ribosyl)imidazole-4-carboxamide + 5,6,7,8-Tetrahydrofolate in the cytosol. Phosphoribosylaminoimidazolecarboxamide Formyltransferase (EC 2.1.2.3), encoded by 709991.5.peg.748.
- H2O + IMP <-> 5-Formamido-1-(5-phospho-D-ribosyl)imidazole-4-carboxamide in the cytosol. IMP Cyclohydrolase (EC 2.1.2.3, 3.5.4.10), encoded by 709991.5.peg.748.
- L-glutamine + H2O + 5-Phospho-alpha-D-ribose 1-diphosphate -> L-glutamate(1-) + Diphosphate + 5-Phospho-beta-D-ribosylamine in the cytosol. Glutamine Phosphoribosyldiphosphate Amidotransferase (EC 2.4.2.14), encoded by 709991.5.peg.1271 or 709991.5.peg.3278.
- ATP + Glycine + 5-Phospho-beta-D-ribosylamine -> ADP + N1-(5-Phospho-D-ribosyl)glycinamide + H+ + phosphate in the cytosol. phosphoribosylglycinamide synthetase, encoded by 709991.5.peg.2322.
- 10-Formyltetrahydrofolate + N1-(5-Phospho-D-ribosyl)glycinamide -> N2-Formyl-N1-(5-phospho-D-ribosyl)glycinamide + H+ + 5,6,7,8-Tetrahydrofolate in the cytosol. phosphoribosylglycinamide formyltransferase, irreversible, encoded by 709991.5.peg.3160.
- ATP + N2-Formyl-N1-(5-phospho-D-ribosyl)glycinamide + L-glutamine + H2O -> ADP + 2-(Formamido)-N1-(5-phospho-D-ribosyl)acetamidine + L-glutamate(1-) + H+ + phosphate in the cytosol. Phosphoribosylformylglycinamidine Synthase (EC 6.3.5.3), encoded by 709991.5.peg.577.
- ATP + 2-(Formamido)-N1-(5-phospho-D-ribosyl)acetamidine -> ADP + 5-amino-1-(5-phospho-D-ribosyl)imidazole + 2 H+ + phosphate in the cytosol. phosphoribosylaminoimidazole synthase (EC 6.3.3.1), encoded by 709991.5.peg.3426.
- 5-amino-1-(5-phospho-D-ribosyl)imidazole + ATP + Bicarbonate -> 5-amino-1-(5-phospho-D-ribosyl)imidazole-4-carboxylate + ADP + H+ + phosphate in the cytosol. Phosphoribosylaminoimidazole carboxylase, encoded by 709991.5.peg.2229.
- 5-amino-1-(5-phospho-D-ribosyl)imidazole-4-carboxylate + L-aspartate(1-) + ATP -> (S)-2-[5-Amino-1-(5-phospho-D-ribosyl)imidazole-4-carboxamido]succinate + ADP + H+ + phosphate in the cytosol. phosphoribosylaminoimidazolesuccinocarboxamide synthase (EC 6.3.2.6), encoded by 709991.5.peg.239.